Reactions with no subsystem in an organism or community that the file does not name
Subsystem of Cbuty.tcds.top4.gramPosN.cim8.manual (NoraBeier/cAAMsGEMs_of_SIHUMIx), a genome-scale metabolic model of an organism or community that the file does not name. It holds 7 reactions and 8 genes.

reaction | equation | compartment | EC | gene rule | PMID
Phosphoadenylyl selenate reductase  thioredoxin | 3'-Phosphoadenylylselenate + Reduced thioredoxin → 2 H+ + Adenosine 3',5'-bisphosphate + Selenite + Oxidized thioredoxin | cytosol | - | - | -
AMP deaminase | AMP + H2O → IMP + Ammonia | cytosol | - | lcl_CP040626_1_prot_QMW91480_1_2160 | -
Glutamine synthetase | ATP + L-Glutamate + Ammonia → ADP + L-Glutamine + Phosphate | cytosol | - | lcl_CP040626_1_prot_QMW90802_1_1441 | -
Biomass reaction | 0.000223 10-Formyltetrahydrofolate + 0.513689 L-Alanine + 0.000223 S-Adenosyl-L-methionine + 0.295792 L-Arginine + 0.241055 L-Asparagine + 0.241055 L-Aspartate + 54.1248 ATP + 0.005205 Calcium + 0.005205 Chloride + 0.000576 CoA + 0.0001 Co2+ + 0.133508 CTP + 0.000709 Copper + 0.09158 L-Cysteine + 0.026166 DATP + 0.027017 DCTP + 0.027017 DGTP + 0.026166 DTTP + 0.000223 FAD + 0.006715 Fe2+ + 0.007808 Iron (Fe3+) + 0.26316 L-Glutamine + 0.26316 L-Glutamate + 0.612638 Glycine + 0.001 Glycerol teichoic acid n45 unlinked unsubstituted + 0.001 Glycerol teichoic acid n45 unlinked D ala substituted + 0.001 Glycerol teichoic acid n45 unlinked glucose substituted + 0.215096 GTP + 48.6015 H2O + 0.094738 L-Histidine + 0.290529 L-Isoleucine + 0.195193 Potassium + 0.450531 L-Leucine + 5e-05 Lipoteichoic acid n24 linked glucose substituted + 5e-05 Lipoteichoic acid n24 linked N acetyl D glucosamine + 5e-05 Lipoteichoic acid n24 linked D alanine substituted + 5e-05 Lipoteichoic acid n24 linked unsubstituted + 0.343161 L-Lysine + 0.153686 L-Methionine + 0.008675 Magnesium + 0.000223 5,10-Methylenetetrahydrofolate + 0.000691 Manganese + 0.0001 Menaquinol 8 + 0.001831 NAD+ + 0.000447 NADP+ + 0.01 Peptidoglycan subunit of Bacillus subtilis + 0.185265 L-Phenylalanine + 0.221055 L-Proline + 0.000223 Pyridoxal 5'-phosphate + 0.000223 Riboflavin + 0.215792 L-Serine + 0.004338 Sulfate + 0.000223 5,6,7,8-Tetrahydrofolate + 0.000223 Thiamine diphosphate + 0.253687 L-Threonine + 0.056843 L-Tryptophan + 0.137896 L-Tyrosine + 0.144104 UTP + 0.423162 L-Valine + 0.000341 Zinc + 2e-06 Biotin → 53.95 ADP + 53.95 H+ + 53.9457 Phosphate + 0.773903 Diphosphate + 0.000223 FMN | cytosol | - | - | -
NADH peroxidase | Hydrogen peroxide + H+ + NADH → 2 H2O + NAD+ | cytosol | 1.11.1.1 | lcl_CP040626_1_prot_QMW91845_1_2538 or lcl_CP040627_1_prot_QMW92907_1_3560 | -
NADH oxidase | H+ + NADH + O2 → Hydrogen peroxide + NAD+ | cytosol | 1.6.3.1, 1.6.3.3 | lcl_CP040626_1_prot_QMW91845_1_2538 or lcl_CP040627_1_prot_QMW93059_1_3726 or (lcl_CP040626_1_prot_QMW91505_1_2186 and lcl_CP040626_1_prot_QMW91506_1_2187) | -
Thymidine kinase GTPThymidine | GTP + Thymidine → DTMP + GDP + H+ | cytosol | - | lcl_CP040626_1_prot_QMW92350_1_3057 | -